Glycerolipid metabolism - Burkholderia sp. THE68
KEGG pathway burt00561
Organism: Burkholderia sp. THE68 (Prokaryotes > Bacteria > Betaproteobacteria > Burkholderia)
Derived from the reference map by orthology, which does not show that the pathway is active here.
Only part of this genome's gene assignments is listed here.
Class: Metabolism > Lipid metabolism

Reactions:
  Glycerol => sn-Glycerol 3-phosphate. ATP + Glycerol <=> ADP + sn-Glycerol 3-phosphate (R00847, EC 2.7.1.30). Catalysed by glycerol kinase: glpK_1 (BTHE68_03990), glpK_2 (BTHE68_53950).
  Acyl phosphate + sn-Glycerol 3-phosphate => 1-Acyl-sn-glycerol 3-phosphate. Acyl phosphate + sn-Glycerol 3-phosphate <=> 1-Acyl-sn-glycerol 3-phosphate + Orthophosphate (R12241, EC 2.3.1.275). Catalysed by acyl phosphate:glycerol-3-phosphate acyltransferase: plsY (BTHE68_20250).
  Glycerone => Glycerone phosphate. Phosphoenolpyruvate + Glycerone <=> Pyruvate + Glycerone phosphate (R01012, EC 2.7.1.121). Catalysed by phosphoenolpyruvate---glycerone phosphotransferase subunit DhaK: BTHE68_32980, BTHE68_61510.
  D-Glyceraldehyde <=> D-Glycerate. D-Glyceraldehyde + NAD+ + H2O <=> D-Glycerate + NADH + H+ (R01752, EC 1.2.1.3). Catalysed by aldehyde dehydrogenase (NAD+): BTHE68_55240.
  D-Glycerate => 2-Phospho-D-glycerate. D-Glycerate + ATP <=> 2-Phospho-D-glycerate + ADP (R08572, EC 2.7.1.165). Catalysed by glycerate 2-kinase: BTHE68_12200, glxK (BTHE68_41040).
  Acyl-[acyl-carrier protein] => Acyl phosphate. Acyl-[acyl-carrier protein] + Orthophosphate <=> Acyl phosphate + Acyl-carrier protein (R12240, EC 2.3.1.274). Catalysed by phosphate acyltransferase: plsX (BTHE68_17890).
